# Cardiolipin Biosynthesis CL(i-14:0/a-15:0/i-16:0/i-14:0)[rac] (SMP0365361)

Organism: Homo sapiens
Category: Metabolite Pathway / Metabolic

## Description
Cardiolipin (CL) is an important component of the inner mitochondrial membrane where it constitutes about 20% of the total lipid composition. It is essential for the optimal function of numerous enzymes that are involved in mitochondrial energy metabolism (Wikipedia). Cardiolipin biosynthesis occurs mainly in the mitochondria, but there also exists an alternative synthesis route for CDP-diacylglycerol that takes place in the endoplasmic reticulum. This second route may supplement this pathway. All membrane-localized enzymes are coloured dark green in the image. First, dihydroxyacetone phosphate (or glycerone phosphate) from glycolysis is used by the cytosolic enzyme glycerol-3-phosphate dehydrogenase [NAD(+)] to synthesize sn-glycerol 3-phosphate. Second, the mitochondrial outer membrane enzyme glycerol-3-phosphate acyltransferase esterifies an acyl-group to the sn-1 position of sn-glycerol 3-phosphate to form 1-acyl-sn-glycerol 3-phosphate (lysophosphatidic acid or LPA). Third, the enzyme 1-acyl-sn-glycerol-3-phosphate acyltransferase converts LPA into phosphatidic acid (PA or 1,2-diacyl-sn-glycerol 3-phosphate) by esterifying an acyl-group to the sn-2 position of the glycerol backbone. PA is then transferred to the inner mitochondrial membrane to continue cardiolipin synthesis. Fourth, magnesium-dependent phosphatidate cytidylyltransferase catalyzes the conversion of PA into CDP-diacylglycerol. Fifth, CDP-diacylglycerol--glycerol-3-phosphate 3-phosphatidyltransferase synthesizes phosphatidylglycerophosphate (PGP). Sixth, phosphatidylglycerophosphatase and protein-tyrosine phosphatase dephosphorylates PGP to form phosphatidylglycerol (PG). Last, cardiolipin synthase catalyzes the synthesis of cardiolipin by transferring a phosphatidyl group from a second CDP-diacylglycerol to PG. It requires a divalent metal cation cofactor.

## Reactions among these elements
1. Dihydroxyacetone phosphate + NADH => Glycerol 3-phosphate + NAD; enzyme: Glycerol-3-phosphate dehydrogenase [NAD(+)], cytoplasmic (GPD1)
2. Isotetradecanoyl-CoA + Glycerol 3-phosphate => Coenzyme A + LysoPA(i-14:0/0:0); enzyme: Glycerol-3-phosphate acyltransferase (GPAM)
3. LysoPA(i-14:0/0:0) + Anteisopentadecanoyl-CoA => PA(i-14:0/a-15:0) + Coenzyme A; enzyme: 1-Acyl-sn-glycerol-3-phosphate acyltransferase epsilon (AGPAT5)
4. Cytidine triphosphate + PA(i-14:0/a-15:0) => Pyrophosphate + CDP-DG(i-14:0/a-15:0); enzyme: Phosphatidate cytidylyltransferase 2 (CDS2)
5. CDP-DG(i-14:0/a-15:0) + Glycerol 3-phosphate => PGP(i-14:0/a-15:0) + Cytidine monophosphate; enzyme: CDP-diacylglycerol--glycerol-3-phosphate 3-phosphatidyltransferase, mitochondrial (PGS1)

## Proteins
Glycerol-3-phosphate dehydrogenase [NAD(+)], cytoplasmic (GPD1, P21695); 1-Acyl-sn-glycerol-3-phosphate acyltransferase epsilon (AGPAT5, Q9NUQ2); Phosphatidate cytidylyltransferase 2 (CDS2, O95674); CDP-diacylglycerol--glycerol-3-phosphate 3-phosphatidyltransferase, mitochondrial (PGS1, Q32NB8); Phosphatidylglycerophosphatase and protein-tyrosine phosphatase 1 (PTPMT1, Q8WUK0); Cardiolipin synthase (CRLS1, Q9UJA2); Glycerol-3-phosphate acyltransferase

## Genes in the diagram
GPAM

## Metabolites
Anteisopentadecanoyl-CoA; CDP-DG(i-14:0/a-15:0); CDP-DG(i-16:0/i-14:0); Coenzyme A; Cytidine monophosphate; Cytidine triphosphate; Dihydroxyacetone phosphate; Glycerol 3-phosphate; Hydrogen Ion; Isotetradecanoyl-CoA; LysoPA(i-14:0/0:0); NAD; NADH; PA(i-14:0/a-15:0); PG(16:0/16:0); PGP(i-14:0/a-15:0); Phosphate; Pyrophosphate; Water

## References
PMID 16678169, PMID 21173190, PMID 22409430, PMID 18238778, PMID 16460752, PMID 24549054, PMID 7772607, PMID 14702039, PMID 17974005